One subsystem of Polaromonas sp. JS666 (ModelSEED/ProjectNotebooks), a genome-scale metabolic model of Polaromonas sp. JS666: 3 reactions and 4 genes.
The model file names no subsystems; reactions are grouped by the subsystem or pathway that their identifiers have in BiGG, VMH, KEGG or MetaCyc, so a group may be only a fragment of its pathway.

- Propinol adenylate + PPi -> H+ + ATP + Propionate in the cytosol. Propanoate:CoA ligase (AMP-forming) (EC 6.2.1.1, 6.2.1.17), encoded by peg_183 or peg_1299 or peg_3172 or peg_2556.
- CoA + ATP + Propionate <-> Phosphate + Propionyl-CoA + ADP in the cytosol. Propanoate:CoA ligase (ADP-forming) (EC 6.2.1.13), encoded by peg_183 or peg_1299 or peg_3172 or peg_2556.
- Propinol adenylate + CoA -> Propionyl-CoA + AMP in the cytosol. Propinol adenylate:CoA ligase (AMP-forming) (EC 6.2.1.1, 6.2.1.17), encoded by peg_183 or peg_1299 or peg_3172 or peg_2556.

Subsystem: Propanoate metabolism